Phosphatidylethanolamine Biosynthesis PE(18:1(11Z)/16:0) (SMP0150553)

Organism: Bos taurus
Category: Metabolite Pathway / Metabolic
Propagated by homology from SMP0015232

Description
Phosphatidylethanolamines (PE) are a class of phospholipids that incorporate a phosphoric acid headgroup into a diacylglycerol backbone. They are the second most abundant phospholipid in eukaryotic cell membranes, and contrary to phosphatidylcholine, it is concentrated with phosphatidylserine in the cell membrane's inner leaflet. In Homo sapiens, there exist two phosphatidylethanolamine biosynthesis pathways. In the visualization, all enzymes that are dark green in colour are membrane-localized. The first pathway synthesizes phosphatidylethanolamine from ethanolamine via the Kennedy pathway. First, the cytosol-localized enzyme choline/ethanolamine kinase catalyzes the conversion of choline into phosphocholine. Second, choline-phosphate cytidylyltransferase, localized to the endoplasmic reticulum membrane, catalyzes the conversion of phosphocholine to CDP-choline. Last, choline/ethanolaminephosphotransferase catalyzes phosphatidylcholine biosynthesis from CDP-choline. It requires either magnesium or manganese ions as cofactors. Phosphatidylethanolamine is also synthesized from phosphatidylserine at the mitochondrial inner membrane by phosphatidylserine decarboxylase. Phosphatidylserine, itself, is synthesized using a base-exchange reaction with phosphatidylcholine. This reaction is catalyzed by phosphatidylserine synthase which is located in the endoplasmic reticulum membrane.

Proteins
Ethanolamine-phosphate cytidylyltransferase (PCYT2, Q5EA75)

Metabolites
Adenosine diphosphate; Adenosine triphosphate; Carbon dioxide; CDP-ethanolamine; Choline; Cytidine monophosphate; Cytidine triphosphate; DG(18:1(11Z)/16:0/0:0); Ethanolamine; Hydrogen Ion; L-Serine; O-Phosphoethanolamine; PC(18:1(11Z)/16:0); PE(18:1(11Z)/16:0); Phosphatidylcholine; PS(18:1(11Z)/16:0); Pyrophosphate

Reactions among these elements
1. Ethanolamine + Adenosine triphosphate => O-Phosphoethanolamine + Adenosine diphosphate + Hydrogen Ion; catalysed by Choline/ethanolamine kinase
2. Cytidine triphosphate + O-Phosphoethanolamine => Pyrophosphate + CDP-ethanolamine; catalysed by Ethanolamine-phosphate cytidylyltransferase (PCYT2)
3. CDP-ethanolamine + DG(18:1(11Z)/16:0/0:0) => Cytidine monophosphate + PE(18:1(11Z)/16:0); catalysed by Choline/ethanolaminephosphotransferase
4. PC(18:1(11Z)/16:0) + L-Serine => Choline + PS(18:1(11Z)/16:0); catalysed by Phosphatidylserine synthase
5. PS(18:1(11Z)/16:0) + Hydrogen Ion => PE(18:1(11Z)/16:0) + Carbon dioxide; catalysed by phosphatidylserine decarboxylase, Phosphatidylserine decarboxylase

References
PMID 19393038, PMID 16305752, PMID 6859873